Valine, leucine, and isoleucine metabolism in Ruminococcaceae nov ERR1022452
Subsystem of AGORA2 Ruminococcaceae nov ERR1022452, a genome-scale metabolic model of Ruminococcaceae nov ERR1022452, version 2.01. It holds 21 reactions and 11 genes.

- (R)-2,3-Dihydroxy-3-methylpentanoate + Nicotinamide adenine dinucleotide phosphate ⇌ (R)-3-Hydroxy-3-methyl-2-oxopentanoate + proton + Nicotinamide adenine dinucleotide phosphate - reduced in the cytosol. (R)-2,3-Dihydroxy-3-methylpentanoate:NADP+ oxidoreductase (EC 1.1.1.86), encoded by ERR1022452.contigs.RAST.CDS.503. MetaNetX MNXR83171.
- (S)-2-Aceto-2-hydroxybutanoate ⇌ (R)-3-Hydroxy-3-methyl-2-oxopentanoate in the cytosol. (S)-2-Aceto-2-hydroxybutanoate isomerase (EC 1.1.1.86, 5.4.99.3), encoded by ERR1022452.contigs.RAST.CDS.503. MetaNetX MNXR76597.
- 2 isobutyryl-CoA(4-) + O2 → 2 2-Methylprop-2-enoyl-CoA + 2 Water in the cytosol. acyl-CoA dehydrogenase (Isobutiryl-CoA) (EC 1.3.8.1), encoded by ERR1022452.contigs.RAST.CDS.314. MetaNetX MNXR428.
- (R)-2,3-Dihydroxy-3-methylbutanoate → 3-methyl-2-oxobutanoate + Water in the cytosol. dihydroxy-acid dehydratase (2,3-dihydroxy-3-methylbutanoate) (EC 4.2.1.9), encoded by ERR1022452.contigs.RAST.CDS.1371. MetaNetX MNXR68691.
- 3-Carboxy-3-hydroxy-4-methylpentanoate + Coenzyme A + proton ⇌ 3-methyl-2-oxobutanoate + Acetyl-CoA + Water in the cytosol. 3-methyl-2-oxobutanoate synthase (EC 2.3.3.13, 4.1.3.12), encoded by ERR1022452.contigs.RAST.CDS.1402. MetaNetX MNXR3135.
- 2-Oxoglutarate + L-valine ⇌ 3-methyl-2-oxobutanoate + L-glutamate in the cytosol. Valine Transaminase (EC 2.6.1.42, 2.6.1.6), encoded by ERR1022452.contigs.RAST.CDS.664. KEGG R01214; MetaNetX MNXR96230.
- 2-Oxoglutarate + L-isoleucine ⇌ 3-methyl-2-oxopentanoate + L-glutamate in the cytosol. Isoleucine Transaminase (EC 2.6.1.42), encoded by ERR1022452.contigs.RAST.CDS.664. Rhea 24804; KEGG R02199; MetaNetX MNXR96228.
- 3-methyl-2-oxopentanoate + Coenzyme A + Nicotinamide adenine dinucleotide → 2-methylbutanoyl-CoA(4-) + Carbon dioxide + Nicotinamide adenine dinucleotide - reduced in the cytosol. 2-oxoisovalerate dehydrogenase (acylating; 3-methyl-2-oxopentanoate) (EC 1.2.1.25), no gene assigned. MetaNetX MNXR79602.
- 2 2-methylbutanoyl-CoA(4-) + O2 → 2 2-methylcrotonoyl-CoA(4-) + 2 Water in the cytosol. (S)-2-methylbutanoyl-CoA:oxygen 2,3-oxidoreductase (EC 1.3.8.1), encoded by ERR1022452.contigs.RAST.CDS.314. MetaNetX MNXR79601.
- 2-Oxoglutarate + L-leucine ⇌ 4-methyl-2-oxopentanoate + L-glutamate in the cytosol. Leucine Transaminase (EC 2.6.1.42, 2.6.1.6, 2.6.1.67), encoded by ERR1022452.contigs.RAST.CDS.664. Rhea 18324; KEGG R01090; MetaNetX MNXR96229.
- 4-methyl-2-oxopentanoate + Coenzyme A + Nicotinamide adenine dinucleotide ⇌ Carbon dioxide + Isovaleryl-CoA + Nicotinamide adenine dinucleotide - reduced in the cytosol. 2-oxoisovalerate dehydrogenase (acylating; 4-methyl-2-oxopentaoate) (EC 1.2.1.25), no gene assigned. MetaNetX MNXR3955.
- (R)-2,3-Dihydroxy-3-methylpentanoate → 3-methyl-2-oxopentanoate + Water in the cytosol. Dihydroxy-acid dehydratase (2,3-dihydroxy-3-methylpentanoate) (EC 4.2.1.9), encoded by ERR1022452.contigs.RAST.CDS.1371. MetaNetX MNXR79704.
- 3-Carboxy-2-hydroxy-4-methylpentanoate + Nicotinamide adenine dinucleotide ⇌ 3-Carboxy-4-methyl-2-oxopentanoate + proton + Nicotinamide adenine dinucleotide - reduced in the cytosol. 3-isopropylmalate dehydrogenase (EC 1.1.1.85), encoded by ERR1022452.contigs.RAST.CDS.1408. MetaNetX MNXR3132.
- 3-Carboxy-2-hydroxy-4-methylpentanoate ⇌ 2-Isopropylmaleate + Water in the cytosol. 3-isopropylmalate dehydratase (EC 4.2.1.33), encoded by ERR1022452.contigs.RAST.CDS.1407 or ERR1022452.contigs.RAST.CDS.1405 or (ERR1022452.contigs.RAST.CDS.1405 and ERR1022452.contigs.RAST.CDS.1407). MetaNetX MNXR3134.
- 2-Isopropylmaleate + Water ⇌ 3-Carboxy-3-hydroxy-4-methylpentanoate in the cytosol. 2-isopropylmalate hydratase (EC 4.2.1.33), encoded by ERR1022452.contigs.RAST.CDS.1407 or ERR1022452.contigs.RAST.CDS.1405 or (ERR1022452.contigs.RAST.CDS.1405 and ERR1022452.contigs.RAST.CDS.1407). MetaNetX MNXR3133.
- (R)-2,3-Dihydroxy-3-methylbutanoate + Nicotinamide adenine dinucleotide phosphate ⇌ (S)-2-Acetolactate + proton + Nicotinamide adenine dinucleotide phosphate - reduced in the cytosol. ketol-acid reductoisomerase (2,3-dihydroxy-3-methylbutanoate) (EC 1.1.1.86), encoded by ERR1022452.contigs.RAST.CDS.503. MetaNetX MNXR69294.
- (S)-2-Acetolactate + Thiamine diphosphate ⇌ Hydroxy ethyl Thiamin diphosphate + Pyruvate in the cytosol. 2-Acetolactate pyruvate-lyase (carboxylating) (EC 2.2.1.6), encoded by (ERR1022452.contigs.RAST.CDS.1102 or ERR1022452.contigs.RAST.CDS.501) and ERR1022452.contigs.RAST.CDS.502. MetaNetX MNXR70454.
- 2-Oxobutanoate + Hydroxy ethyl Thiamin diphosphate ⇌ (S)-2-Aceto-2-hydroxybutanoate + Thiamine diphosphate in the cytosol. (S)-2-Aceto-2-hydroxybutanoate pyruvate-lyase (carboxylating) (EC 2.2.1.6), encoded by (ERR1022452.contigs.RAST.CDS.501 or ERR1022452.contigs.RAST.CDS.1102) and ERR1022452.contigs.RAST.CDS.502. MetaNetX MNXR79679.
- proton + Pyruvate + Thiamine diphosphate → Carbon dioxide + Hydroxy ethyl Thiamin diphosphate in the cytosol. pyruvatethiamin diphosphate acetaldehydetransferase (EC 2.2.1.6), encoded by ERR1022452.contigs.RAST.CDS.502 and (ERR1022452.contigs.RAST.CDS.1102 or ERR1022452.contigs.RAST.CDS.501). MetaNetX MNXR73600.
- (S)-2-Acetolactate ⇌ 2-Oxo-3-hydroxyisovalerate in the cytosol. (S)-2-Acetolactate isomerase (EC 5.4.99.3, 1.1.1.86), encoded by ERR1022452.contigs.RAST.CDS.503. MetaNetX MNXR74397.
- (R)-2,3-Dihydroxy-3-methylbutanoate + Nicotinamide adenine dinucleotide phosphate ⇌ 2-Oxo-3-hydroxyisovalerate + proton + Nicotinamide adenine dinucleotide phosphate - reduced in the cytosol. ketol-acid reductoisomerase (2,3-dihydroxy-3-methylbutanoate) (EC 1.1.1.86), encoded by ERR1022452.contigs.RAST.CDS.503. MetaNetX MNXR74267.